A KEGG organism pathway
Organism: Streptococcus anginosus C238 (Prokaryotes > Bacteria > Bacilli > Streptococcus)
Projected from a reference pathway through KEGG orthologs, so not all of it need apply to this organism.

[Reaction sequence 1]
Step 1: L-Aspartate <=> 4-Phospho-L-aspartate. ATP + L-Aspartate <=> ADP + 4-Phospho-L-aspartate (R00480, EC 2.7.2.4). Catalysed by aspartate kinase: lysC (SANR_0296).
Step 2: 4-Phospho-L-aspartate <=> L-Aspartate 4-semialdehyde. L-Aspartate 4-semialdehyde + Orthophosphate + NADP+ <=> 4-Phospho-L-aspartate + NADPH + H+ (R02291, EC 1.2.1.11). Catalysed by aspartate-semialdehyde dehydrogenase: asd (SANR_1212).
Step 3: L-Aspartate 4-semialdehyde <=> L-Homoserine. L-Homoserine + NAD+ <=> L-Aspartate 4-semialdehyde + NADH + H+ (R01773, EC 1.1.1.3). Catalysed by homoserine dehydrogenase: hom (SANR_1141). Alternatively: L-Homoserine + NADP+ <=> L-Aspartate 4-semialdehyde + NADPH + H+ (R01775, EC 1.1.1.3). Catalysed by homoserine dehydrogenase: hom.
Step 4: L-Homoserine <=> O-Phospho-L-homoserine. ATP + L-Homoserine <=> ADP + O-Phospho-L-homoserine (R01771, EC 2.7.1.39). Catalysed by homoserine kinase: thrB (SANR_1140).
Step 5: O-Phospho-L-homoserine <=> L-Threonine. O-Phospho-L-homoserine + H2O <=> L-Threonine + Orthophosphate (R01466, EC 4.2.3.1). Catalysed by threonine synthase: thrC (SANR_0106).

[Reaction sequence 2]
Step 1: D-Glucose 1-phosphate <=> dTDP-glucose. dTTP + D-Glucose 1-phosphate <=> Diphosphate + dTDP-glucose (R02328, EC 2.7.7.24). Catalysed by glucose-1-phosphate thymidylyltransferase: rmlA (SANR_0664).
Step 2: dTDP-glucose <=> dTDP-4-oxo-6-deoxy-D-glucose. dTDP-glucose <=> dTDP-4-oxo-6-deoxy-D-glucose + H2O (R06513, EC 4.2.1.46). Catalysed by dTDP-glucose 4,6-dehydratase: cpsN (SANR_0666).
Step 3: dTDP-4-oxo-6-deoxy-D-glucose <=> dTDP-4-dehydro-beta-L-rhamnose (R06514, EC 5.1.3.13). Catalysed by dTDP-4-dehydrorhamnose 3,5-epimerase: cpsM (SANR_0665).
Step 4: dTDP-4-dehydro-beta-L-rhamnose <=> dTDP-L-rhamnose. dTDP-L-rhamnose + NADP+ <=> dTDP-4-dehydro-beta-L-rhamnose + NADPH + H+ (R02777, EC 1.1.1.133). Catalysed by dTDP-4-dehydrorhamnose reductase: rmlD (SANR_0675).

[Reaction sequence 3]
Step 1: Dimethylallyl diphosphate + Isopentenyl diphosphate <=> Geranyl diphosphate. Dimethylallyl diphosphate + Isopentenyl diphosphate <=> Diphosphate + Geranyl diphosphate (R01658, EC 2.5.1.1). Catalysed by geranylgeranyl diphosphate synthase, type II: SANR_1525.
Step 2: Geranyl diphosphate + Isopentenyl diphosphate <=> trans,trans-Farnesyl diphosphate. Geranyl diphosphate + Isopentenyl diphosphate <=> Diphosphate + trans,trans-Farnesyl diphosphate (R02003, EC 2.5.1.10). Catalysed by geranylgeranyl diphosphate synthase, type II: SANR_1525.
Step 3: trans,trans-Farnesyl diphosphate + Isopentenyl diphosphate <=> Geranylgeranyl diphosphate. trans,trans-Farnesyl diphosphate + Isopentenyl diphosphate <=> Diphosphate + Geranylgeranyl diphosphate (R02061, EC 2.5.1.29). Catalysed by geranylgeranyl diphosphate synthase, type II: SANR_1525.

[Reaction sequence 4]
Step 1: L-Serine <=> O-Acetyl-L-serine. L-Serine + Acetyl-CoA <=> O-Acetyl-L-serine + CoA (R00586, EC 2.3.1.30). Catalysed by serine O-acetyltransferase: cysE (SANR_1747).
Step 2: O-Acetyl-L-serine + Hydrogen sulfide <=> L-Cysteine. O-Acetyl-L-serine + Hydrogen sulfide <=> L-Cysteine + Acetate (R00897, EC 2.5.1.47). Catalysed by cysteine synthase: cysK (SANR_0436).

[Reaction sequence 5 (genes listed for only part of it)]
Step 1: Phosphoenolpyruvate + D-Erythrose 4-phosphate <=> 2-Dehydro-3-deoxy-D-arabino-heptonate 7-phosphate. Phosphoenolpyruvate + D-Erythrose 4-phosphate + H2O <=> 2-Dehydro-3-deoxy-D-arabino-heptonate 7-phosphate + Orthophosphate (R01826, EC 2.5.1.54). Catalysed by 3-deoxy-7-phosphoheptulonate synthase: aroG (SANR_1660).
Step 2: 2-Dehydro-3-deoxy-D-arabino-heptonate 7-phosphate <=> 3-Dehydroquinate. 2-Dehydro-3-deoxy-D-arabino-heptonate 7-phosphate <=> 3-Dehydroquinate + Orthophosphate (R03083, EC 4.2.3.4). Catalysed by 3-dehydroquinate synthase: aroB (SANR_1384).
Step 3: 3-Dehydroquinate <=> 3-Dehydroshikimate. 3-Dehydroquinate <=> 3-Dehydroshikimate + H2O (R03084, EC 4.2.1.10). Catalysed by 3-dehydroquinate dehydratase I: aroD (SANR_1386).
Step 4: 3-Dehydroshikimate <=> Shikimate. Reaction R02413. No gene is listed for this step.
Step 5: Shikimate <=> Shikimate 3-phosphate. ATP + Shikimate <=> ADP + Shikimate 3-phosphate (R02412, EC 2.7.1.71). Catalysed by shikimate kinase: aroK (SANR_1376).
Step 6: Shikimate 3-phosphate <=> 5-O-(1-Carboxyvinyl)-3-phosphoshikimate. Phosphoenolpyruvate + Shikimate 3-phosphate <=> Orthophosphate + 5-O-(1-Carboxyvinyl)-3-phosphoshikimate (R03460, EC 2.5.1.19). Catalysed by 3-phosphoshikimate 1-carboxyvinyltransferase: aroA (SANR_1377).
Step 7: 5-O-(1-Carboxyvinyl)-3-phosphoshikimate <=> Chorismate. 5-O-(1-Carboxyvinyl)-3-phosphoshikimate <=> Chorismate + Orthophosphate (R01714, EC 4.2.3.5). Catalysed by chorismate synthase: aroC (SANR_1383).

[Reaction sequence 6 (genes listed for only part of it)]
Step 1: Acetyl-CoA <=> Acetoacetyl-CoA. 2 Acetyl-CoA <=> CoA + Acetoacetyl-CoA (R00238, EC 2.3.1.9). Catalysed by acetyl-CoA C-acetyltransferase: SANR_1045.
Step 2: Acetoacetyl-CoA + Acetyl-CoA <=> (S)-3-Hydroxy-3-methylglutaryl-CoA. (S)-3-Hydroxy-3-methylglutaryl-CoA + CoA <=> Acetyl-CoA + H2O + Acetoacetyl-CoA (R01978, EC 2.3.3.10). Catalysed by hydroxymethylglutaryl-CoA synthase: mvaS (SANR_0193).
Step 3: (S)-3-Hydroxy-3-methylglutaryl-CoA <=> (R)-Mevalonate. Reaction R02082. No gene is listed for this step.
Step 4: (R)-Mevalonate <=> (R)-5-Phosphomevalonate. ATP + (R)-Mevalonate <=> ADP + (R)-5-Phosphomevalonate (R02245, EC 2.7.1.36). Catalysed by mevalonate kinase: mvk (SANR_0188).
Step 5: (R)-5-Phosphomevalonate <=> (R)-5-Diphosphomevalonate. ATP + (R)-5-Phosphomevalonate <=> ADP + (R)-5-Diphosphomevalonate (R03245, EC 2.7.4.2). Catalysed by phosphomevalonate kinase: SANR_0190.
Step 6: (R)-5-Diphosphomevalonate <=> Isopentenyl diphosphate. ATP + (R)-5-Diphosphomevalonate <=> ADP + Orthophosphate + Isopentenyl diphosphate + CO2 (R01121, EC 4.1.1.33). Catalysed by diphosphomevalonate decarboxylase: mvaD (SANR_0189).
Step 7: Isopentenyl diphosphate <=> Dimethylallyl diphosphate (R01123, EC 5.3.3.2). Catalysed by isopentenyl-diphosphate Delta-isomerase: fni (SANR_0191).

[Reaction sequence 7 (genes listed for only part of it)]
Step 1: L-Aspartate <=> 4-Phospho-L-aspartate. Reaction R00480 (lysC), as in step 1 of reaction sequence 1.
Step 2: 4-Phospho-L-aspartate <=> L-Aspartate 4-semialdehyde. Reaction R02291 (asd), as in step 2 of reaction sequence 1.
Step 3: L-Aspartate 4-semialdehyde <=> (2S,4S)-4-Hydroxy-2,3,4,5-tetrahydrodipicolinate. Reaction R10147. No gene is listed for this step.
Step 4: (2S,4S)-4-Hydroxy-2,3,4,5-tetrahydrodipicolinate <=> 2,3,4,5-Tetrahydrodipicolinate. 2,3,4,5-Tetrahydrodipicolinate + NAD+ + H2O <=> (2S,4S)-4-Hydroxy-2,3,4,5-tetrahydrodipicolinate + NADH + H+ (R04198, EC 1.17.1.8). Catalysed by 4-hydroxy-tetrahydrodipicolinate reductase: dapB (SANR_0799). Alternatively: 2,3,4,5-Tetrahydrodipicolinate + NADP+ + H2O <=> (2S,4S)-4-Hydroxy-2,3,4,5-tetrahydrodipicolinate + NADPH + H+ (R04199, EC 1.17.1.8). Catalysed by 4-hydroxy-tetrahydrodipicolinate reductase: dapB.
Step 5: 2,3,4,5-Tetrahydrodipicolinate <=> LL-2,6-Diaminoheptanedioate. Reaction R07613. No gene is listed for this step.
Step 6: LL-2,6-Diaminoheptanedioate <=> meso-2,6-Diaminoheptanedioate. Reaction R02735. No gene is listed for this step.
Step 7: meso-2,6-Diaminoheptanedioate <=> L-Lysine. meso-2,6-Diaminoheptanedioate <=> L-Lysine + CO2 (R00451, EC 4.1.1.20). Catalysed by diaminopimelate decarboxylase: lysA (SANR_1569).

[Reaction sequence 8 (genes listed for only part of it)]
Step 1: D-Glucose 1-phosphate <=> ADP-glucose. ATP + D-Glucose 1-phosphate <=> Diphosphate + ADP-glucose (R00948, EC 2.7.7.27). Catalysed by glucose-1-phosphate adenylyltransferase: glgC (SANR_0636), glgD (SANR_0637).
Step 2: ADP-glucose <=> Amylose. ADP-glucose + Amylose <=> ADP + Amylose (R02421, EC 2.4.1.21). Catalysed by starch synthase: glgA (SANR_0638).
Step 3: Amylose <=> Starch (R02110, EC 2.4.1.18). Catalysed by 1,4-alpha-glucan branching enzyme: glgB (SANR_0635).
Step 4: Starch <=> Maltodextrin. Reaction R11261. No gene is listed for this step.
Step 5: Maltodextrin <=> 1-alpha-D-[(1->4)-alpha-D-Glucosyl](n-1)-alpha-D-glucopyranoside. Reaction R01824. No gene is listed for this step.
Step 6: 1-alpha-D-[(1->4)-alpha-D-Glucosyl](n-1)-alpha-D-glucopyranoside <=> alpha,alpha-Trehalose. Reaction R11256. No gene is listed for this step.

[Reaction sequence 9 (genes listed for only part of it)]
Step 1: Ammonia <=> L-Glutamine. ATP + L-Glutamate + Ammonia <=> ADP + Orthophosphate + L-Glutamine (R00253, EC 6.3.1.2). Catalysed by glutamine synthetase: glnA (SANR_0222).
Step 2: L-Glutamine <=> Carbamoyl phosphate. 2 ATP + L-Glutamine + HCO3- + H2O <=> 2 ADP + Orthophosphate + L-Glutamate + Carbamoyl phosphate (R00575, EC 6.3.5.5). Catalysed by carbamoyl-phosphate synthase large subunit: carB (SANR_0898); carbamoyl-phosphate synthase small subunit: carA (SANR_0897).
Step 3: Carbamoyl phosphate <=> L-Citrulline. Carbamoyl phosphate + L-Ornithine <=> Orthophosphate + L-Citrulline (R01398, EC 2.1.3.3). Catalysed by ornithine carbamoyltransferase: arcB (SANR_0573).
Step 4: L-Citrulline <=> N-(L-Arginino)succinate. Reaction R01954. No gene is listed for this step.
Step 5: N-(L-Arginino)succinate <=> L-Arginine. Reaction R01086. No gene is listed for this step.
Step 6: L-Arginine <=> CO2 + Ammonia. Reaction R13308. No gene is listed for this step.

[Reaction sequence 10 (genes listed for only part of it)]
Step 1: Chorismate <=> Prephenate (R01715, EC 5.4.99.5). Catalysed by chorismate mutase: SANR_0773.
Step 2: Prephenate <=> Phenylpyruvate. Prephenate <=> Phenylpyruvate + H2O + CO2 (R01373, EC 4.2.1.51). Catalysed by prephenate dehydratase: pheA (SANR_1375).
Step 3: Phenylpyruvate <=> L-Phenylalanine. Reaction R00694. No gene is listed for this step.

[Further reactions]
(S)-3-Hydroxy-3-methylglutaryl-CoA <=> (R)-Mevalonate. (R)-Mevalonate + CoA + 2 NAD+ <=> (S)-3-Hydroxy-3-methylglutaryl-CoA + 2 NADH + 2 H+ (R02081, EC 1.1.1.88). Catalysed by hydroxymethylglutaryl-CoA reductase: SANR_0192.
Pyruvate <=> (S)-2-Acetolactate. (S)-2-Acetolactate + CO2 <=> 2 Pyruvate (R00226, EC 2.2.1.6). Catalysed by acetolactate synthase I/II/III large subunit: SANR_0623.
3-Methyl-2-oxobutanoic acid <=> L-Valine. L-Valine + 2-Oxoglutarate <=> 3-Methyl-2-oxobutanoic acid + L-Glutamate (R01214, EC 2.6.1.42). Catalysed by branched-chain amino acid aminotransferase: SANR_1058.
2-Oxobutanoate <=> (S)-2-Aceto-2-hydroxybutanoate. Pyruvate + 2-Oxobutanoate <=> (S)-2-Aceto-2-hydroxybutanoate + CO2 (R08648, EC 2.2.1.6). Catalysed by acetolactate synthase I/II/III large subunit: SANR_0623.
(S)-3-Methyl-2-oxopentanoic acid <=> L-Isoleucine. L-Isoleucine + 2-Oxoglutarate <=> (S)-3-Methyl-2-oxopentanoic acid + L-Glutamate (R02199, EC 2.6.1.42). Catalysed by branched-chain amino acid aminotransferase: SANR_1058.
L-Histidinol phosphate <=> L-Histidinol. L-Histidinol phosphate + H2O <=> L-Histidinol + Orthophosphate (R03013, EC 3.1.3.15). Catalysed by histidinol-phosphatase (PHP family): SANR_1096.
2-Phosphoglycolate <=> Glycolate. 2-Phosphoglycolate + H2O <=> Glycolate + Orthophosphate (R01334, EC 3.1.3.18). Catalysed by phosphoglycolate phosphatase: SANR_2099.
Glycine <=> L-Serine. 5,10-Methylenetetrahydrofolate + Glycine + H2O <=> Tetrahydrofolate + L-Serine (R00945, EC 2.1.2.1). Catalysed by glycine hydroxymethyltransferase: glyA (SANR_1000).
Glycine <=> Ammonia. Glycine + Tetrahydrofolate + NAD+ <=> 5,10-Methylenetetrahydrofolate + Ammonia + CO2 + NADH + H+ (R01221, EC 1.4.1.27). Catalysed by dihydrolipoyl dehydrogenase: acoL (SANR_1025).
5-Amino-6-(5'-phospho-D-ribitylamino)uracil <=> 5-Amino-6-(1-D-ribitylamino)uracil. 5-Amino-6-(5'-phospho-D-ribitylamino)uracil + H2O <=> 5-Amino-6-(1-D-ribitylamino)uracil + Orthophosphate (R07280, EC 3.1.3.104). Catalysed by 5-amino-6-(5-phospho-D-ribitylamino)uracil phosphatase: SANR_0317.
Riboflavin <=> FMN. ATP + Riboflavin <=> ADP + FMN (R00549, EC 2.7.1.26). Catalysed by riboflavin kinase / FMN adenylyltransferase: ribF (SANR_0844).
FMN <=> FAD. ATP + FMN <=> Diphosphate + FAD (R00161, EC 2.7.7.2). Catalysed by riboflavin kinase / FMN adenylyltransferase: ribF.
D-Fructose 6-phosphate <=> D-Mannose 6-phosphate. D-Mannose 6-phosphate <=> D-Fructose 6-phosphate (R00772, EC 5.3.1.8). Catalysed by mannose-6-phosphate isomerase: manA (SANR_1663).
Anthraniloyl-CoA <=> 2-Methylquinolin-4-ol. Anthraniloyl-CoA + 2 Malonyl-CoA <=> 2-Methylquinolin-4-ol + 3 CO2 + 3 CoA (R12049, EC 2.3.1.-). Catalysed by acyl carrier protein: SANR_0045, SANR_0300.
L-Methionine <=> S-Adenosyl-L-methionine. Orthophosphate + Diphosphate + S-Adenosyl-L-methionine <=> ATP + L-Methionine + H2O (R00177, EC 2.5.1.6). Catalysed by S-adenosylmethionine synthetase: metK (SANR_0947).
Acetyl-CoA + Oxaloacetate <=> Citrate. Citrate + CoA <=> Acetyl-CoA + H2O + Oxaloacetate (R00351, EC 2.3.3.5). Catalysed by 2-methylcitrate synthase: citZ (SANR_0544).
Citrate <=> cis-Aconitate. Citrate <=> cis-Aconitate + H2O (R01325, EC 4.2.1.3). Catalysed by aconitate hydratase A / 2-methylisocitrate dehydratase: acnA (SANR_0543).
cis-Aconitate <=> Isocitrate. Isocitrate <=> cis-Aconitate + H2O (R01900, EC 4.2.1.3). Catalysed by aconitate hydratase A / 2-methylisocitrate dehydratase: acnA.
2-Dehydropantoate <=> (R)-Pantoate. (R)-Pantoate + NADP+ <=> 2-Dehydropantoate + NADPH + H+ (R02472, EC 1.1.1.169). Catalysed by 2-dehydropantoate 2-reductase: panE (SANR_0958).
L-Arogenate <=> L-Phenylalanine. L-Arogenate <=> L-Phenylalanine + H2O + CO2 (R00691, EC 4.2.1.51). Catalysed by prephenate dehydratase: pheA.
L-Glutamate + L-Cysteine => gamma-L-Glutamyl-L-cysteine. ATP + L-Glutamate + L-Cysteine <=> ADP + Orthophosphate + gamma-L-Glutamyl-L-cysteine (R00894, EC 6.3.2.2). Catalysed by glutamate---cysteine ligase: gshA (SANR_1935).
trans,trans-Farnesyl diphosphate <=> di-trans,poly-cis-Undecaprenyl diphosphate. trans,trans-Farnesyl diphosphate + 8 Isopentenyl diphosphate <=> di-trans,poly-cis-Undecaprenyl diphosphate + 8 Diphosphate (R06447, EC 2.5.1.31). Catalysed by undecaprenyl diphosphate synthase: uppS (SANR_0247).
Acyl-carrier protein + Malonyl-CoA <=> Malonyl-[acyl-carrier protein]. Malonyl-CoA + Acyl-carrier protein <=> CoA + Malonyl-[acyl-carrier protein] (R01626, EC 2.3.1.39). Catalysed by [acyl-carrier-protein] S-malonyltransferase: fabD (SANR_0302).
Acetyl-CoA <=> Malonyl-CoA. ATP + Acetyl-CoA + HCO3- <=> ADP + Orthophosphate + Malonyl-CoA (R00742, EC 6.4.1.2). Catalysed by acetyl-CoA carboxylase, biotin carboxylase subunit: accC (SANR_0307); acetyl-CoA carboxylase carboxyl transferase subunit alpha: accA (SANR_0309); acetyl-CoA carboxylase carboxyl transferase subunit beta: accD (SANR_0308); acetyl-CoA carboxylase biotin carboxyl carrier protein: accB (SANR_0305).
Malonyl-CoA <=> Dodecanoyl-[acyl-carrier protein]. Malonyl-CoA + Acetyl-CoA <=> Dodecanoyl-[acyl-carrier protein] (R11671). Catalysed by 3-oxoacyl-[acyl-carrier protein] reductase: fabG (SANR_0303), fabG1 (SANR_0529); [acyl-carrier-protein] S-malonyltransferase: fabD.
Oxaloacetate <=> Phosphoenolpyruvate. ATP + Oxaloacetate <=> ADP + Phosphoenolpyruvate + CO2 (R00341, EC 4.1.1.49). Catalysed by phosphoenolpyruvate carboxykinase (ATP): pckA (SANR_0470).
Phosphoenolpyruvate + Glycerone <=> Pyruvate + Glycerone phosphate (R01012, EC 2.7.1.121). Catalysed by phosphoenolpyruvate---glycerone phosphotransferase subunit DhaK: SANR_0062.
Pyruvate <=> Phosphoenolpyruvate. ATP + Pyruvate <=> ADP + Phosphoenolpyruvate (R00200, EC 2.7.1.40). Catalysed by pyruvate kinase: pyk (SANR_0831).
Pyruvate <=> Acetyl-CoA. Pyruvate + CoA + NAD+ <=> Acetyl-CoA + CO2 + NADH + H+ (R00209, EC 1.2.1.104). Catalysed by pyruvate dehydrogenase E1 component subunit alpha: acoA (SANR_1028); pyruvate dehydrogenase E1 component subunit beta: acoB (SANR_1027); dihydrolipoyl dehydrogenase: acoL; pyruvate dehydrogenase E2 component (dihydrolipoyllysine-residue acetyltransferase): acoC (SANR_1026).
Dimethylallyl diphosphate <=> tRNA containing 6-isopentenyladenosine. Dimethylallyl diphosphate + tRNA adenine <=> Diphosphate + tRNA containing 6-isopentenyladenosine (R01122, EC 2.5.1.75). Catalysed by tRNA dimethylallyltransferase: miaA (SANR_0817).
Menaquinone <=> Menaquinol. Menaquinone + H+ + NADH <=> Menaquinol + NAD+ (R02964, EC 1.6.5.2). Catalysed by NAD(P)H dehydrogenase (quinone): SANR_1775; NAD(P)H dehydrogenase (quinone): SANR_1469.
Phylloquinol <=> Phylloquinone. Phylloquinone + NADH + H+ <=> Phylloquinol + NAD+ (R03816, EC 1.6.5.2). Catalysed by NAD(P)H dehydrogenase (quinone): SANR_1775; NAD(P)H dehydrogenase (quinone): SANR_1469.
(S)-2-Acetolactate <=> (R)-Acetoin. (S)-2-Acetolactate <=> (R)-Acetoin + CO2 (R02948, EC 4.1.1.5). Catalysed by acetolactate decarboxylase: aldB (SANR_0624).
L-Valine <=> 3-Methyl-2-oxobutanoic acid. L-Valine + Pyruvate <=> 3-Methyl-2-oxobutanoic acid + L-Alanine (R01215, EC 2.6.1.66). Catalysed by alanine-synthesizing transaminase: aspC (SANR_1653).
2-Oxoglutarate <=> Succinyl-CoA. 2-Oxoglutarate + CoA + NAD+ <=> Succinyl-CoA + CO2 + NADH + H+ (R08549, EC 1.2.1.105). Catalysed by dihydrolipoyl dehydrogenase: acoL.
L-Glutamate <=> N-Acetyl-L-glutamate. Acetyl-CoA + L-Glutamate <=> CoA + N-Acetyl-L-glutamate (R00259, EC 2.3.1.1). Catalysed by N-acetylglutamate synthase: SANR_1945.
3-Phospho-D-glycerate <=> 3-Phospho-D-glyceroyl phosphate. ATP + 3-Phospho-D-glycerate <=> ADP + 3-Phospho-D-glyceroyl phosphate (R01512, EC 2.7.2.3). Catalysed by phosphoglycerate kinase: pgk (SANR_0219).
L-Serine <=> Pyruvate. L-Serine <=> Pyruvate + Ammonia (R00220, EC 4.3.1.17). Catalysed by L-serine dehydratase: sdaB (SANR_2097), sdaA (SANR_2098).
L-Serine <=> O-Phospho-L-serine. O-Phospho-L-serine + H2O <=> L-Serine + Orthophosphate (R00582, EC 3.1.3.3). Catalysed by phosphoserine phosphatase: serB (SANR_0726).
L-Cystathionine <=> L-Homocysteine. L-Cystathionine + H2O <=> L-Homocysteine + Ammonia + Pyruvate (R01286, EC 4.4.1.13). Catalysed by cysteine-S-conjugate beta-lyase: lcd (SANR_0484).
2-Oxo-5-methylthiopentanoic acid <=> Homomethionine. 2-Oxo-5-methylthiopentanoic acid + L-Amino acid <=> Homomethionine + 2-Oxo acid (R08622, EC 2.6.1.-). Catalysed by branched-chain amino acid aminotransferase: SANR_1058.
L-Homocysteine <=> L-Methionine. 5-Methyltetrahydropteroyltri-L-glutamate + L-Homocysteine <=> Tetrahydropteroyltri-L-glutamate + L-Methionine (R04405, EC 2.1.1.14). Catalysed by 5-methyltetrahydropteroyltriglutamate--homocysteine methyltransferase: SANR_1799.
D-Glycerate <=> 2-Phospho-D-glycerate. D-Glycerate + ATP <=> 2-Phospho-D-glycerate + ADP (R08572, EC 2.7.1.165). Catalysed by glycerate 2-kinase: SANR_0727.
2-Phospho-D-glycerate <=> Phosphoenolpyruvate. 2-Phospho-D-glycerate <=> Phosphoenolpyruvate + H2O (R00658, EC 4.2.1.11). Catalysed by enolase 1/2/3: eno (SANR_1074).
2-Phospho-D-glycerate <=> 3-Phospho-D-glycerate (R01518, EC 5.4.2.11). Catalysed by 2,3-bisphosphoglycerate-dependent phosphoglycerate mutase: gpmA (SANR_1513); 2,3-bisphosphoglycerate-dependent phosphoglycerate mutase: SANR_0821.
Ammonia <=> Carbamoyl phosphate. ATP + Ammonia + HCO3- <=> ADP + Carbamoyl phosphate + H2O (R00150, EC 2.7.2.2). Catalysed by carbamate kinase: arcC (SANR_0574).
Ammonia <=> L-Glutamine. L-Glutamine + H2O <=> L-Glutamate + Ammonia (R00256, EC 6.3.5.5). Catalysed by carbamoyl-phosphate synthase large subunit: carB; carbamoyl-phosphate synthase small subunit: carA.
ATP + Glycerol <=> ADP + sn-Glycerol 3-phosphate (R00847, EC 2.7.1.30). Catalysed by glycerol kinase: glpK (SANR_1926).
Links Glycerol and Glycerone. Glycerol + NAD+ <=> Glycerone + NADH + H+ (R01034, EC 1.1.1.6). Catalysed by glycerol dehydrogenase: gldA (SANR_1431).
Phosphatidate <=> CDP-diacylglycerol. CTP + Phosphatidate <=> Diphosphate + CDP-diacylglycerol (R01799, EC 2.7.7.41). Catalysed by phosphatidate cytidylyltransferase: cdsA (SANR_0248).
Phosphatidate <=> 1-Acyl-sn-glycerol 3-phosphate. Phosphatidate + CoA <=> 1-Acyl-sn-glycerol 3-phosphate + Acyl-CoA (R02241, EC 2.3.1.51). Catalysed by 1-acyl-sn-glycerol-3-phosphate acyltransferase: SANR_1484.
1,2-Diacyl-sn-glycerol <=> Phosphatidate. ATP + 1,2-Diacyl-sn-glycerol <=> ADP + Phosphatidate (R02240, EC 2.7.1.107). Catalysed by diacylglycerol kinase (ATP): SANR_0960.
ADP <=> ATP. ATP + NDP <=> ADP + Nucleoside triphosphate (R00331, EC 2.7.4.6). Catalysed by nucleoside-diphosphate kinase: ndk (SANR_0889).
sn-Glycerol 3-phosphate <=> Glycerone phosphate. sn-Glycerol 3-phosphate + NAD+ <=> Glycerone phosphate + NADH + H+ (R00842, EC 1.1.1.94). Catalysed by glycerol-3-phosphate dehydrogenase (NAD(P)+): gpsA (SANR_1885).
sn-Glycerol 3-phosphate <=> Glycerone phosphate. sn-Glycerol 3-phosphate + NADP+ <=> Glycerone phosphate + NADPH + H+ (R00844, EC 1.1.1.94). Catalysed by glycerol-3-phosphate dehydrogenase (NAD(P)+): gpsA.
sn-Glycerol 3-phosphate <=> 1-Acyl-sn-glycerol 3-phosphate. Acyl phosphate + sn-Glycerol 3-phosphate <=> 1-Acyl-sn-glycerol 3-phosphate + Orthophosphate (R12241, EC 2.3.1.275). Catalysed by acyl phosphate:glycerol-3-phosphate acyltransferase: SANR_1065.
D-Ribulose 5-phosphate <=> D-Xylulose 5-phosphate (R01529, EC 5.1.3.1). Catalysed by ribulose-phosphate 3-epimerase: rpe (SANR_1904).
D-Fructose 6-phosphate <=> D-Fructose 1,6-bisphosphate. ATP + D-Fructose 6-phosphate <=> ADP + D-Fructose 1,6-bisphosphate (R00756, EC 2.7.1.11). Catalysed by 6-phosphofructokinase 1: pfkA (SANR_0830).
D-Fructose 1,6-bisphosphate <=> Glycerone phosphate + D-Glyceraldehyde 3-phosphate (R01068, EC 4.1.2.13). Catalysed by fructose-bisphosphate aldolase, class II: fba (SANR_0352).
D-Glyceraldehyde 3-phosphate <=> Glycerone phosphate (R01015, EC 5.3.1.1). Catalysed by triosephosphate isomerase (TIM): tpiA (SANR_1395), SANR_2115.
D-Glyceraldehyde 3-phosphate <=> 3-Phospho-D-glyceroyl phosphate. D-Glyceraldehyde 3-phosphate + Orthophosphate + NAD+ <=> 3-Phospho-D-glyceroyl phosphate + NADH + H+ (R01061, EC 1.2.1.12). Catalysed by glyceraldehyde 3-phosphate dehydrogenase (phosphorylating): gap (SANR_1894).
D-Glyceraldehyde 3-phosphate + D-Fructose 6-phosphate <=> D-Erythrose 4-phosphate + D-Xylulose 5-phosphate. D-Fructose 6-phosphate + D-Glyceraldehyde 3-phosphate <=> D-Erythrose 4-phosphate + D-Xylulose 5-phosphate (R01067, EC 2.2.1.1). Catalysed by transketolase: tkt (SANR_0244).
D-Glyceraldehyde 3-phosphate + Sedoheptulose 7-phosphate <=> D-Xylulose 5-phosphate + D-Ribose 5-phosphate. Sedoheptulose 7-phosphate + D-Glyceraldehyde 3-phosphate <=> D-Ribose 5-phosphate + D-Xylulose 5-phosphate (R01641, EC 2.2.1.1). Catalysed by transketolase: tkt.
D-Ribose 5-phosphate <=> 5-Phospho-alpha-D-ribose 1-diphosphate. ATP + D-Ribose 5-phosphate <=> AMP + 5-Phospho-alpha-D-ribose 1-diphosphate (R01049, EC 2.7.6.1). Catalysed by ribose-phosphate pyrophosphokinase: prs1 (SANR_0041), SANR_0860.
D-Ribose 5-phosphate <=> D-Ribulose 5-phosphate (R01056, EC 5.3.1.6). Catalysed by ribose 5-phosphate isomerase A: rpiA (SANR_1392).
D-Glyceraldehyde 3-phosphate + Sedoheptulose 7-phosphate <=> D-Erythrose 4-phosphate + D-Fructose 6-phosphate. Sedoheptulose 7-phosphate + D-Glyceraldehyde 3-phosphate <=> D-Erythrose 4-phosphate + D-Fructose 6-phosphate (R08575, EC 2.2.1.2). Catalysed by transaldolase: fsa (SANR_1432), SANR_1697.
D-Fructose 6-phosphate <=> D-Fructose 1,6-bisphosphate. D-Fructose 1,6-bisphosphate + H2O <=> D-Fructose 6-phosphate + Orthophosphate (R00762, EC 3.1.3.11). Catalysed by fructose-1,6-bisphosphatase III: SANR_0754.
2-Oxoadipate <=> Glutaryl-CoA. 2-Oxoadipate + CoA + NAD+ <=> Glutaryl-CoA + CO2 + NADH + H+ (R01933, EC 1.2.1.-). Catalysed by dihydrolipoyl dehydrogenase: acoL.
Glutaryl-CoA <=> Crotonoyl-CoA. Glutaryl-CoA + Electron-transferring flavoprotein <=> Crotonoyl-CoA + Reduced electron-transferring flavoprotein + CO2 (R02488, EC 1.3.8.6). Catalysed by glutaryl-CoA dehydrogenase: SANR_1047.
L-Arginine <=> L-Citrulline. L-Arginine + H2O <=> L-Citrulline + Ammonia (R00552, EC 3.5.3.6). Catalysed by arginine deiminase: arcA (SANR_0572).
Prephenate <=> 3-(4-Hydroxyphenyl)pyruvate. Prephenate + NAD+ <=> 3-(4-Hydroxyphenyl)pyruvate + CO2 + NADH + H+ (R01728, EC 1.3.1.12). Catalysed by prephenate dehydrogenase: SANR_1380.
Isocitrate <=> Oxalosuccinate. Isocitrate + NADP+ <=> Oxalosuccinate + NADPH + H+ (R01899, EC 1.1.1.42). Catalysed by isocitrate dehydrogenase: icd (SANR_0545).
Oxalosuccinate <=> 2-Oxoglutarate. Oxalosuccinate <=> 2-Oxoglutarate + CO2 (R00268, EC 1.1.1.42). Catalysed by isocitrate dehydrogenase: icd.
D-Glucose 1-phosphate <=> alpha-D-Glucose 6-phosphate (R00959, EC 5.4.2.2). Catalysed by phosphoglucomutase: SANR_0791, pgm (SANR_1220).
alpha-D-Glucose 6-phosphate <=> beta-D-Glucose 6-phosphate (R02739, EC 5.3.1.9). Catalysed by glucose-6-phosphate isomerase: pgi (SANR_1927).
beta-D-Glucose 6-phosphate <=> D-Glucono-1,5-lactone 6-phosphate. beta-D-Glucose 6-phosphate + NADP+ <=> D-Glucono-1,5-lactone 6-phosphate + NADPH + H+ (R02736, EC 1.1.1.363, 1.1.1.49). Catalysed by glucose-6-phosphate 1-dehydrogenase: zwf (SANR_0698).
D-Glucono-1,5-lactone 6-phosphate <=> 6-Phospho-D-gluconate. D-Glucono-1,5-lactone 6-phosphate + H2O <=> 6-Phospho-D-gluconate (R02035, EC 3.1.1.31). Catalysed by 6-phosphogluconolactonase: SANR_0618.
6-Phospho-D-gluconate <=> D-Ribulose 5-phosphate. 6-Phospho-D-gluconate + NADP+ <=> D-Ribulose 5-phosphate + CO2 + NADPH + H+ (R01528, EC 1.1.1.44). Catalysed by 6-phosphogluconate dehydrogenase: gnd (SANR_1595).
6-Phospho-D-gluconate <=> D-Ribulose 5-phosphate. 6-Phospho-D-gluconate + NAD+ <=> D-Ribulose 5-phosphate + CO2 + NADH + H+ (R10221, EC 1.1.1.343). Catalysed by 6-phosphogluconate dehydrogenase: gnd.
beta-D-Glucose 6-phosphate <=> D-Glucono-1,5-lactone 6-phosphate. beta-D-Glucose 6-phosphate + NAD+ <=> D-Glucono-1,5-lactone 6-phosphate + NADH + H+ (R10907, EC 1.1.1.363). Catalysed by glucose-6-phosphate 1-dehydrogenase: zwf.
alpha-D-Glucose 6-phosphate <=> beta-D-Fructose 6-phosphate (R02740, EC 5.3.1.9). Catalysed by glucose-6-phosphate isomerase: pgi.
alpha-D-Glucose 6-phosphate <=> D-Fructose 6-phosphate (R13199, EC 5.3.1.9). Catalysed by glucose-6-phosphate isomerase: pgi.
D-Glucose 1-phosphate <=> D-Glucose 6-phosphate (R08639, EC 5.4.2.2). Catalysed by phosphoglucomutase: SANR_0791, pgm.
D-Glucose 6-phosphate <=> D-Glucose. ATP + D-Glucose <=> ADP + D-Glucose 6-phosphate (R00299, EC 2.7.1.2). Catalysed by glucokinase: glcK (SANR_1125).
D-Glucose 6-phosphate <=> D-Fructose 6-phosphate (R00771, EC 5.3.1.9). Catalysed by glucose-6-phosphate isomerase: pgi.
1D-myo-Inositol 3-phosphate <=> myo-Inositol. 1D-myo-Inositol 3-phosphate + H2O <=> myo-Inositol + Orthophosphate (R01187, EC 3.1.3.25). Catalysed by myo-inositol-1(or 4)-monophosphatase: suhB (SANR_0847).
Starch <=> D-Glucose 1-phosphate. Starch + Orthophosphate <=> Amylose + D-Glucose 1-phosphate (R02111, EC 2.4.1.1). Catalysed by glycogen phosphorylase: glgP (SANR_0639), SANR_2042; 4-alpha-glucanotransferase: malQ (SANR_2043); pullulanase: pulA (SANR_0961), pulA1 (SANR_2049).
Starch <=> Maltose + Dextrin. Starch <=> Dextrin + Maltose (R02112, EC 3.2.1.1). Catalysed by alpha-amylase: amy (SANR_1118).
Maltodextrin <=> Maltose. Maltodextrin + H2O <=> Maltose (R11262, EC 3.2.1.1). Catalysed by alpha-amylase: amy.
L-Homoserine <=> O-Succinyl-L-homoserine. Succinyl-CoA + L-Homoserine <=> CoA + O-Succinyl-L-homoserine (R01777, EC 2.3.1.46). Catalysed by homoserine O-succinyltransferase/O-acetyltransferase: metA (SANR_0657).
O-Succinyl-L-homoserine <=> Succinate + L-Cystathionine. O-Succinyl-L-homoserine + L-Cysteine <=> L-Cystathionine + Succinate (R03260, EC 2.5.1.48). Catalysed by cystathionine gamma-synthase: metB (SANR_0483).
Aminofructose 6-phosphate <=> Iminoerythrose 4-phosphate. Aminofructose 6-phosphate + D-Ribose 5-phosphate <=> Iminoerythrose 4-phosphate + Sedoheptulose 7-phosphate (R06590, EC 2.2.1.1). Catalysed by transketolase: tkt.
AMP <=> ADP. ATP + AMP <=> 2 ADP (R00127, EC 2.7.4.3). Catalysed by adenylate kinase: adk (SANR_1958).
IMP <=> 1-(5'-Phosphoribosyl)-5-formamido-4-imidazolecarboxamide. IMP + H2O <=> 1-(5'-Phosphoribosyl)-5-formamido-4-imidazolecarboxamide (R01127, EC 3.5.4.10). Catalysed by phosphoribosylaminoimidazolecarboxamide formyltransferase / IMP cyclohydrolase: purH (SANR_0051).
IMP <=> Xanthosine 5'-phosphate. IMP + NAD+ + H2O <=> Xanthosine 5'-phosphate + NADH + H+ (R01130, EC 1.1.1.205). Catalysed by IMP dehydrogenase: guaB (SANR_2112).
Xanthosine 5'-phosphate <=> Xanthine. Xanthosine 5'-phosphate + Diphosphate <=> Xanthine + 5-Phospho-alpha-D-ribose 1-diphosphate (R02142, EC 2.4.2.22, 2.4.2.8). Catalysed by hypoxanthine phosphoribosyltransferase: hpt (SANR_0013); xanthine phosphoribosyltransferase: xpt (SANR_0994).
Xanthosine <=> Xanthine. Xanthosine + Orthophosphate <=> Xanthine + alpha-D-Ribose 1-phosphate (R02297, EC 2.4.2.1). Catalysed by purine-nucleoside phosphorylase: punA (SANR_1391); purine-nucleoside phosphorylase: deoD (SANR_1390).
L-Asparagine <=> L-Aspartate. L-Asparagine + H2O <=> L-Aspartate + Ammonia (R00485, EC 3.5.1.1). Catalysed by L-asparaginase: ansB (SANR_1656).
(S)-Lactate <=> Pyruvate. (S)-Lactate + NAD+ <=> Pyruvate + NADH + H+ (R00703, EC 1.1.1.27). Catalysed by L-lactate dehydrogenase: ldh (SANR_1051), hdhL (SANR_1378).
Ethanol <=> Acetaldehyde. Ethanol + NAD+ <=> Acetaldehyde + NADH + H+ (R00754, EC 1.1.1.1). Catalysed by acetaldehyde dehydrogenase / alcohol dehydrogenase: adhE (SANR_0083); alcohol dehydrogenase, propanol-preferring: adhP (SANR_0316).
5-Phosphoribosylamine <=> 5-Phospho-alpha-D-ribose 1-diphosphate. 5-Phosphoribosylamine + Diphosphate + L-Glutamate <=> L-Glutamine + 5-Phospho-alpha-D-ribose 1-diphosphate + H2O (R01072, EC 2.4.2.14). Catalysed by amidophosphoribosyltransferase: purF (SANR_0048).
L-Leucine <=> 4-Methyl-2-oxopentanoate. L-Leucine + 2-Oxoglutarate <=> 4-Methyl-2-oxopentanoate + L-Glutamate (R01090, EC 2.6.1.42). Catalysed by branched-chain amino acid aminotransferase: SANR_1058.
alpha-D-Glucose <=> beta-D-Glucose (R01602, EC 5.1.3.3). Catalysed by aldose 1-epimerase: galM (SANR_0075).
beta-D-Glucose <=> beta-D-Glucose 6-phosphate. ATP + beta-D-Glucose <=> ADP + beta-D-Glucose 6-phosphate (R01600, EC 2.7.1.2). Catalysed by glucokinase: glcK.
Apo-[acyl-carrier protein] <=> Acyl-carrier protein. CoA + Apo-[acyl-carrier protein] <=> Adenosine 3',5'-bisphosphate + Acyl-carrier protein (R01625, EC 2.7.8.7). Catalysed by holo-[acyl-carrier protein] synthase: acpS (SANR_1659).
alpha-D-Glucose <=> alpha-D-Glucose 6-phosphate. ATP + alpha-D-Glucose <=> ADP + alpha-D-Glucose 6-phosphate (R01786, EC 2.7.1.2). Catalysed by glucokinase: glcK.
N6-Acetyl-LL-2,6-diaminoheptanedioate <=> LL-2,6-Diaminoheptanedioate. N6-Acetyl-LL-2,6-diaminoheptanedioate + H2O <=> Acetate + LL-2,6-Diaminoheptanedioate (R02733, EC 3.5.1.47). Catalysed by N-acetyldiaminopimelate deacetylase: hipO (SANR_0210).
(S)-3-Hydroxybutanoyl-CoA <=> Crotonoyl-CoA. (S)-3-Hydroxybutanoyl-CoA <=> Crotonoyl-CoA + H2O (R03026, EC 4.2.1.150). Catalysed by short-chain-enoyl-CoA hydratase: crt (SANR_1044).
5-Phosphoribosylamine <=> 5'-Phosphoribosylglycinamide. ATP + 5-Phosphoribosylamine + Glycine <=> ADP + Orthophosphate + 5'-Phosphoribosylglycinamide (R04144, EC 6.3.4.13). Catalysed by phosphoribosylamine---glycine ligase: purD (SANR_0053).
5'-Phosphoribosylglycinamide <=> 5'-Phosphoribosyl-N-formylglycinamide. 10-Formyltetrahydrofolate + 5'-Phosphoribosylglycinamide <=> Tetrahydrofolate + 5'-Phosphoribosyl-N-formylglycinamide (R04325, EC 2.1.2.2). Catalysed by phosphoribosylglycinamide formyltransferase 1: purN (SANR_0050).
5'-Phosphoribosyl-N-formylglycinamide <=> 2-(Formamido)-N1-(5'-phosphoribosyl)acetamidine. ATP + 5'-Phosphoribosyl-N-formylglycinamide + L-Glutamine + H2O <=> ADP + Orthophosphate + 2-(Formamido)-N1-(5'-phosphoribosyl)acetamidine + L-Glutamate (R04463, EC 6.3.5.3). Catalysed by phosphoribosylformylglycinamidine synthase: purL (SANR_0047).
2-(Formamido)-N1-(5'-phosphoribosyl)acetamidine <=> Aminoimidazole ribotide. ATP + 2-(Formamido)-N1-(5'-phosphoribosyl)acetamidine <=> ADP + Orthophosphate + Aminoimidazole ribotide (R04208, EC 6.3.3.1). Catalysed by phosphoribosylformylglycinamidine cyclo-ligase: purM (SANR_0049).
Aminoimidazole ribotide <=> 5-Carboxyamino-1-(5-phospho-D-ribosyl)imidazole. ATP + Aminoimidazole ribotide + HCO3- <=> ADP + Orthophosphate + 5-Carboxyamino-1-(5-phospho-D-ribosyl)imidazole (R07404, EC 6.3.4.18). Catalysed by 5-(carboxyamino)imidazole ribonucleotide synthase: purK (SANR_0056).
5-Carboxyamino-1-(5-phospho-D-ribosyl)imidazole <=> 1-(5-Phospho-D-ribosyl)-5-amino-4-imidazolecarboxylate (R07405, EC 5.4.99.18). Catalysed by 5-(carboxyamino)imidazole ribonucleotide mutase: purE (SANR_0055).
1-(5-Phospho-D-ribosyl)-5-amino-4-imidazolecarboxylate <=> 1-(5'-Phosphoribosyl)-5-amino-4-(N-succinocarboxamide)-imidazole. ATP + 1-(5-Phospho-D-ribosyl)-5-amino-4-imidazolecarboxylate + L-Aspartate <=> ADP + Orthophosphate + 1-(5'-Phosphoribosyl)-5-amino-4-(N-succinocarboxamide)-imidazole (R04591, EC 6.3.2.6). Catalysed by phosphoribosylaminoimidazole-succinocarboxamide synthase: purC (SANR_0046).
1-(5'-Phosphoribosyl)-5-amino-4-(N-succinocarboxamide)-imidazole <=> 1-(5'-Phosphoribosyl)-5-amino-4-imidazolecarboxamide. 1-(5'-Phosphoribosyl)-5-amino-4-(N-succinocarboxamide)-imidazole <=> Fumarate + 1-(5'-Phosphoribosyl)-5-amino-4-imidazolecarboxamide (R04559, EC 4.3.2.2). Catalysed by adenylosuccinate lyase: purB (SANR_0059).
1-(5'-Phosphoribosyl)-5-amino-4-imidazolecarboxamide <=> 1-(5'-Phosphoribosyl)-5-formamido-4-imidazolecarboxamide. 10-Formyltetrahydrofolate + 1-(5'-Phosphoribosyl)-5-amino-4-imidazolecarboxamide <=> Tetrahydrofolate + 1-(5'-Phosphoribosyl)-5-formamido-4-imidazolecarboxamide (R04560, EC 2.1.2.3). Catalysed by phosphoribosylaminoimidazolecarboxamide formyltransferase / IMP cyclohydrolase: purH.
N6-Acetyl-LL-2,6-diaminoheptanedioate <=> N-Acetyl-L-2-amino-6-oxopimelate. N6-Acetyl-LL-2,6-diaminoheptanedioate + 2-Oxoglutarate <=> N-Acetyl-L-2-amino-6-oxopimelate + L-Glutamate (R04467, EC 2.6.1.-). Catalysed by aminotransferase: araT (SANR_0042).
Links Sinigrin and Sinigrin-6-phosphate. Sinigrin + Protein N(pi)-phospho-L-histidine <=> Sinigrin-6-phosphate + Protein histidine (R13791, EC 2.7.1.-). Catalysed by beta-glucoside PTS system EIICBA component: bglP (SANR_1826).
UDP-glucose <=> D-Glucose 1-phosphate. UTP + D-Glucose 1-phosphate <=> Diphosphate + UDP-glucose (R00289, EC 2.7.7.9). Catalysed by UTP--glucose-1-phosphate uridylyltransferase: galU (SANR_1886).
D-Fructose <=> D-Fructose 6-phosphate. ATP + D-Fructose <=> ADP + D-Fructose 6-phosphate (R00760, EC 2.7.1.4). Catalysed by fructokinase: scrK (SANR_1673).
Sucrose <=> D-Fructose. Sucrose + H2O <=> D-Fructose + D-Glucose (R00801, EC 3.2.1.26). Catalysed by beta-fructofuranosidase: scrB (SANR_1675).
Enzyme N6-(dihydrolipoyl)lysine + NAD+ <=> Enzyme N6-(lipoyl)lysine + NADH + H+ (R07618, EC 1.8.1.4). Catalysed by dihydrolipoyl dehydrogenase: acoL.
Sinigrin-6-phosphate + H2O <=> Allyl isothiocyanate + Sulfate + D-Glucose 6-phosphate (R13792, EC 3.2.1.86). Catalysed by 6-phospho-beta-glucosidase: celA (SANR_0583), SANR_1666, SANR_1808, SANR_1822.

[Other genes on the map]
ppdK (SANR_0751): pyruvate phosphate, orthophosphate dikinase [K01006; EC 2.7.9.1]
plsX (SANR_0044): putative glycerol-3-phosphate acyltransferase PlsX [K03621; EC 2.3.1.274]

The pathway described above: Biosynthesis of secondary metabolites - Streptococcus anginosus C238
KEGG pathway sanc01110
Class: Pathway map

[Modules complete in this genome]
Cysteine biosynthesis, serine => cysteine (M00021)
C10-C20 isoprenoid biosynthesis, bacteria (M00364)
Threonine biosynthesis, aspartate => homoserine => threonine (M00018)
dTDP-L-Rha biosynthesis, Glc-1P => dTDP-L-Rha (M00793)

[Related pathways]
Glycolysis / Gluconeogenesis; Citrate cycle (TCA cycle); Pentose phosphate pathway; Ascorbate and aldarate metabolism; Mycolic acid biosynthesis; Ubiquinone and other terpenoid-quinone biosynthesis; Arginine biosynthesis; Purine metabolism; Alanine, aspartate and glutamate metabolism; Glycine, serine and threonine metabolism; Monobactam biosynthesis; Cysteine and methionine metabolism; Valine, leucine and isoleucine degradation; Valine, leucine and isoleucine biosynthesis; Lysine biosynthesis; Tryptophan metabolism; Phenylalanine, tyrosine and tryptophan biosynthesis; Cyanoamino acid metabolism; Starch and sucrose metabolism; Streptomycin biosynthesis; Polyketide sugar unit biosynthesis; Acarbose and validamycin biosynthesis; Glycerophospholipid metabolism; Glyoxylate and dicarboxylate metabolism; Butanoate metabolism; Riboflavin metabolism; Pantothenate and CoA biosynthesis; Terpenoid backbone biosynthesis; Biosynthesis of siderophore group nonribosomal peptides
